Taurine and hypotaurine metabolism in Escherichia coli DEC2B
Subsystem of AGORA2 Escherichia coli DEC2B, a genome-scale metabolic model of Escherichia coli DEC2B, version 2.01. It holds 3 reactions and 6 genes.

1. 3-Sulfoalanine Carboxy-Lyase, EC 4.1.1.15, 4.1.1.29
   L-cysteate(1-) + H+ -> CO2 + Taurine  (cytosol)
   Genes: WP_000978629.1 or WP_001295380.1
   Rhea 25224; KEGG R01682; MetaNetX MNXR101032

2. L-arginine:taurine amidinotransferase
   L-arginine + Taurine <-> Ornithine + Taurocyamine  (cytosol)
   Genes: BC68_RS18980 or BC68_RS02440 or BC68_RS22890

3. Hypotaurine:NAD+ Oxidoreductase
   H2O + Hypotaurine + NAD+ <-> H+ + NADH + Taurine  (cytosol)
   Genes: WP_000160793.1
   MetaNetX MNXR105333

Genes: WP_000978629.1, WP_001295380.1, BC68_RS18980, BC68_RS02440, BC68_RS22890, WP_000160793.1